Cardiolipin Biosynthesis CL(18:1(9Z)/18:1(9Z)/14:0/22:6(4Z,7Z,10Z,13Z,16Z,19Z)) (SMP0292028)

Organism: Mus musculus
Category: Metabolite Pathway / Metabolic

Description
Cardiolipin (CL) is an important component of the inner mitochondrial membrane where it constitutes about 20% of the total lipid composition. It is essential for the optimal function of numerous enzymes that are involved in mitochondrial energy metabolism (Wikipedia). Cardiolipin biosynthesis occurs mainly in the mitochondria, but there also exists an alternative synthesis route for CDP-diacylglycerol that takes place in the endoplasmic reticulum. This second route may supplement this pathway. All membrane-localized enzymes are coloured dark green in the image. First, dihydroxyacetone phosphate (or glycerone phosphate) from glycolysis is used by the cytosolic enzyme glycerol-3-phosphate dehydrogenase [NAD(+)] to synthesize sn-glycerol 3-phosphate. Second, the mitochondrial outer membrane enzyme glycerol-3-phosphate acyltransferase esterifies an acyl-group to the sn-1 position of sn-glycerol 3-phosphate to form 1-acyl-sn-glycerol 3-phosphate (lysophosphatidic acid or LPA). Third, the enzyme 1-acyl-sn-glycerol-3-phosphate acyltransferase converts LPA into phosphatidic acid (PA or 1,2-diacyl-sn-glycerol 3-phosphate) by esterifying an acyl-group to the sn-2 position of the glycerol backbone. PA is then transferred to the inner mitochondrial membrane to continue cardiolipin synthesis. Fourth, magnesium-dependent phosphatidate cytidylyltransferase catalyzes the conversion of PA into CDP-diacylglycerol. Fifth, CDP-diacylglycerol--glycerol-3-phosphate 3-phosphatidyltransferase synthesizes phosphatidylglycerophosphate (PGP). Sixth, phosphatidylglycerophosphatase and protein-tyrosine phosphatase dephosphorylates PGP to form phosphatidylglycerol (PG). Last, cardiolipin synthase catalyzes the synthesis of cardiolipin by transferring a phosphatidyl group from a second CDP-diacylglycerol to PG. It requires a divalent metal cation cofactor.

Reactions among these elements
1. Dihydroxyacetone phosphate + NADH => Glycerol 3-phosphate + NAD; catalyst: Glycerol-3-phosphate dehydrogenase [NAD(+)], cytoplasmic (Gpd1)
2. Oleoyl-CoA + Glycerol 3-phosphate => Coenzyme A + LysoPA(18:1(9Z)/0:0); catalyst: Glycerol-3-phosphate acyltransferase (Gpam), glycerol-3-phosphate acyltransferase
3. LysoPA(18:1(9Z)/0:0) + Oleoyl-CoA => PA(18:1(9Z)/18:1(9Z)) + Coenzyme A; catalyst: 1-Acyl-sn-glycerol-3-phosphate acyltransferase epsilon (Agpat5)
4. Cytidine triphosphate + PA(18:1(9Z)/18:1(9Z)) => Pyrophosphate + CDP-DG(18:1(9Z)/18:1(9Z)); catalyst: Phosphatidate cytidylyltransferase 2 (Cds2)
5. CDP-DG(18:1(9Z)/18:1(9Z)) + Glycerol 3-phosphate => PGP(18:1(9Z)/18:1(9Z)) + Cytidine monophosphate; catalyst: CDP-diacylglycerol--glycerol-3-phosphate 3-phosphatidyltransferase, mitochondrial (Pgs1)

Proteins
Glycerol-3-phosphate dehydrogenase [NAD(+)], cytoplasmic (Gpd1, P13707); Glycerol-3-phosphate dehydrogenase [NAD(+)], cytoplasmic (Gpd1, Q5DTS5); 1-Acyl-sn-glycerol-3-phosphate acyltransferase epsilon (Agpat5, Q9D1E8); 1-acyl-sn-glycerol-3-phosphate acyltransferase epsilon (Agpat5, Q8CGN6); Phosphatidate cytidylyltransferase 2 (Cds2, Q99L43); Phosphatidate cytidylyltransferase 2 (Cds2, Q6NSU1); CDP-diacylglycerol--glycerol-3-phosphate 3-phosphatidyltransferase, mitochondrial (Pgs1, Q8BHF7); CDP-diacylglycerol--glycerol-3-phosphate 3-phosphatidyltransferase, mitochondrial (Pgs1, Q8R4R7); Phosphatidylglycerophosphatase and protein-tyrosine phosphatase 1 (Ptpmt1, Q66GT5); Phosphatidylglycerophosphatase and protein-tyrosine phosphatase 1 (Ptpmt1, Q9D622); Glycerol-3-phosphate acyltransferase; Cardiolipin synthase

Genes in the diagram
Gpam, Crls1

Metabolites
CDP-DG(18:1(9Z)/18:1(9Z)); Coenzyme A; Cytidine monophosphate; Cytidine triphosphate; Dihydroxyacetone phosphate; Glycerol 3-phosphate; Hydrogen Ion; LysoPA(18:1(9Z)/0:0); NAD; NADH; Oleoyl-CoA; PA(18:1(9Z)/18:1(9Z)); PG(16:0/16:0); PGP(18:1(9Z)/18:1(9Z)); Phosphate; Pyrophosphate; Water

References
PMID 3027100, PMID 3755721, PMID 3015943, PMID 1721057, PMID 16682971, PMID 16141072